One subsystem of 4_Group3_ENRICHMENT (AuReMe/MeneVal), a genome-scale metabolic model of an organism or community that the file does not name: 4 reactions and 6 genes.
The model file names no subsystems; reactions are grouped by the subsystem or pathway that their identifiers have in BiGG, VMH, KEGG or MetaCyc, so a group may be only a fragment of its pathway.

1. 3-oxoacyl-[acyl-carrier-protein] synthase I
   a malonyl-[acp] + an oleoyl-[acp] + H+ → a soluble [acyl-carrier protein] + an (11Z)-3-oxo-icos-11-enoyl-[acp] + CO2  (cytosol)
   Genes: (c1365) or (c2869) or (c1360)

2. 3-oxoacyl-[acyl-carrier protein] reductase
   NADPH + an (11Z)-3-oxo-icos-11-enoyl-[acp] + H+ → NADP+ + a (3R,11Z)-3-hydroxy-icos-11-enoyl-[acp]  (cytosol)
   Genes: c1187

3. 3-hydroxydecanoyl-[acyl-carrier-protein] dehydratase
   a (3R,11Z)-3-hydroxy-icos-11-enoyl-[acp] → a (2E,11Z)-icosa-2,11-dienoyl-[acp] + H2O  (cytosol)
   Genes: c1090

4. Enoyl-[acyl-carrier-protein] reductase (NADH)
   a (2E,11Z)-icosa-2,11-dienoyl-[acp] + NADH + H+ → NAD+ + a gondoyl-[acp]  (cytosol)
   Genes: c1759

Genes: c1365, c2869, c1360, c1187, c1090, c1759

Subsystem: gondoate biosynthesis (anaerobic)